# Sulfur relay system - Rhizorhabdus wittichii DC-6
KEGG pathway sphd04122
Organism: Rhizorhabdus wittichii DC-6 (Prokaryotes > Bacteria > Alphaproteobacteria > Rhizorhabdus)
Derived from the reference map by orthology, which does not show that the pathway is active here.
Class: Genetic Information Processing > Folding, sorting and degradation

Ubiquitin and ubiquitin-like proteins (Ubls) are signalling messengers that control many cellular functions, such as cell proliferation, apoptosis, and DNA repair. It is suggested that Ub-protein modification evolved from prokaryotic sulfurtransfer systems. Molybdenum cofactor (Moco) and thiamin are sulfur-containing cofactors whose biosynthesis includes a key sulfur transfer step that uses unique sulfur carrier proteins, MoaD and ThiS. Ubiquitin, MoaD, and ThiS are all structurally related proteins whose C-termini are activated through adenylation by homologous E1-like enzymes. s2T biosynthesis may share similar chemistry with Moco and thiamin synthesis. In Saccharomyces cerevisiae, Urm1 and Uba4 function as part of a ubl protein conjugation system, though they have sequence homology to bacterial sulfur-transfer enzymes and the ability to function in sulfur transfer.

Interactions and regulation (reference wiring, genes placed by orthology)
  Key: -> activation, -| inhibition, => induced expression, =| repressed expression, --- binding, -+- dissociation, ..> indirect effect, -/- lost interaction, ... state change.
  HY78_27675 [iscS]/HY78_27680 [iscS] -> HY78_05370 [TST]
  HY78_27675 [iscS]/HY78_27680 [iscS] -> HY78_09935 [tusA]
  HY78_06305 [moaD] --- HY78_00050 [moeB]/HY78_24400 [moeZR]/HY78_30440 [moeZR]
  HY78_06305 [moaD] -> HY78_06310 [MOCS2B]
  HY78_27675 [iscS]/HY78_27680 [iscS] -> HY78_00050 [moeB]/HY78_24400 [moeZR]/HY78_30440 [moeZR]

Genes
  HY78_27675: aminotransferase [K04487; EC 2.8.1.7]
  HY78_27680: aminotransferase [K04487; EC 2.8.1.7]
  HY78_05370: 3-mercaptopyruvate sulfurtransferase [K01011; EC 2.8.1.1, 2.8.1.2]
  HY78_09935: redox protein [K04085; EC 2.8.1.-]
  HY78_01275: tRNA(5-methylaminomethyl-2-thiouridine)-methyltransferase [K00566; EC 2.8.1.13]
  HY78_06310: molybdopterin synthase catalytic subunit [K03635; EC 2.8.1.12]
  HY78_18950: GTP 3',8-cyclase MoaA [K03639; EC 4.1.99.22]
  HY78_06305: molybdopterin synthase sulfur carrier subunit [K03636]
  HY78_00050: molybdopterin biosynthesis protein MoeB [K21029; EC 2.7.7.80]
  HY78_24400: thiamine biosynthesis protein ThiF [K21147; EC 2.7.7.80, 2.7.7.-, 2.8.1.11, 2.8.1.-]
  HY78_30440: thiamine biosynthesis protein ThiF [K21147; EC 2.7.7.80, 2.7.7.-, 2.8.1.11, 2.8.1.-]
  HY78_09465: cyclic pyranopterin monophosphate synthase MoaC [K03637; EC 4.6.1.17]
  HY78_03680: molybdenum cofactor biosynthesis protein [K03638; EC 2.7.7.75]
